Pathway: Metabolic pathways - Enterococcus saigonensis (part 5 of 5)
KEGG pathway esg01100
Organism: Enterococcus saigonensis (Prokaryotes > Bacteria > Bacilli > Enterococcus)
Genes are placed on KEGG's reference pathway by orthology. The organism may not use every step.

[Further reactions]
* sn-Glycerol 3-phosphate <=> Glycerone phosphate. sn-Glycerol 3-phosphate + NADP+ <=> Glycerone phosphate + NADPH + H+ (R00844, EC 1.1.1.94). Catalysed by glycerol-3-phosphate dehydrogenase (NAD(P)+): gpsA2.
* sn-Glycerol 3-phosphate <=> Glycerol. ATP + Glycerol <=> ADP + sn-Glycerol 3-phosphate (R00847, EC 2.7.1.30). Catalysed by glycerol kinase: glpK (EsVE80_11410).
* sn-Glycerol 3-phosphate <=> 1-Acyl-sn-glycerol 3-phosphate. Acyl phosphate + sn-Glycerol 3-phosphate <=> 1-Acyl-sn-glycerol 3-phosphate + Orthophosphate (R12241, EC 2.3.1.275). Catalysed by acyl phosphate:glycerol-3-phosphate acyltransferase: plsY (EsVE80_15640).
* 1,2-Diacyl-sn-glycerol <=> Phosphatidate. ATP + 1,2-Diacyl-sn-glycerol <=> ADP + Phosphatidate (R02240, EC 2.7.1.107). Catalysed by diacylglycerol kinase (ATP): EsVE80_13180, EsVE80_24080.
* Diglucosyldiacylglycerol <=> Glycerophosphoglycoglycerolipid. Phosphatidylglycerol + Diglucosyldiacylglycerol <=> 1,2-Diacyl-sn-glycerol + Glycerophosphoglycoglycerolipid (R05081, EC 2.7.8.20). Catalysed by lipoteichoic acid synthase: mdoB (EsVE80_16230).
* 1,2-Diacyl-sn-glycerol <=> 1,2-Diacyl-3-alpha-D-glucosyl-sn-glycerol. UDP-glucose + 1,2-Diacyl-sn-glycerol <=> UDP + 1,2-Diacyl-3-alpha-D-glucosyl-sn-glycerol (R10850, EC 2.4.1.337). Catalysed by 1,2-diacylglycerol 3-alpha-glucosyltransferase: EsVE80_10980.
* alpha-Kojibiosyldiacylglycerol <=> Glycerophosphoglycoglycerolipid. Phosphatidylglycerol + alpha-Kojibiosyldiacylglycerol <=> 1,2-Diacyl-sn-glycerol + Glycerophosphoglycoglycerolipid (R10849, EC 2.7.8.20). Catalysed by lipoteichoic acid synthase: mdoB.
* N-Acetyl-D-glucosamine 6-phosphate <=> D-Glucosamine 6-phosphate. N-Acetyl-D-glucosamine 6-phosphate + H2O <=> D-Glucosamine 6-phosphate + Acetate (R02059, EC 3.5.1.25). Catalysed by N-acetylglucosamine-6-phosphate deacetylase: nagA (EsVE80_15380).
* N-Acetyl-D-glucosamine 6-phosphate <=> N-Acetyl-D-mannosamine 6-phosphate (R02087, EC 5.1.3.9). Catalysed by N-acylglucosamine-6-phosphate 2-epimerase: nanE (EsVE80_24200).
* N-Acetyl-D-glucosamine 6-phosphate <=> N-Acetylmuramic acid 6-phosphate. (R)-Lactate + N-Acetyl-D-glucosamine 6-phosphate <=> N-Acetylmuramic acid 6-phosphate + H2O (R08555, EC 4.2.1.126). Catalysed by N-acetylmuramic acid 6-phosphate etherase: murQ (EsVE80_21150).
* Lactosylceramide <=> Globotriaosylceramide. H2O + Globotriaosylceramide <=> D-Galactose + Lactosylceramide (R05961, EC 3.2.1.22). Catalysed by alpha-galactosidase: galA2.
* Globotriaosylceramide <=> Globoside. H2O + Globoside <=> N-Acetyl-D-galactosamine + Globotriaosylceramide (R05963, EC 3.2.1.52). Catalysed by hexosaminidase: EsVE80_01780.
* GM3 <=> GM2. GM2 + H2O <=> GM3 + N-Acetyl-D-galactosamine (R06004, EC 3.2.1.52). Catalysed by hexosaminidase: EsVE80_01780.
* CDP-diacylglycerol <=> Phosphatidylglycerophosphate. CDP-diacylglycerol + sn-Glycerol 3-phosphate <=> CMP + Phosphatidylglycerophosphate (R01801, EC 2.7.8.5). Catalysed by CDP-diacylglycerol---glycerol-3-phosphate 3-phosphatidyltransferase: pgsA2 (EsVE80_01620).
* Phosphatidylglycerophosphate <=> Phosphatidylglycerol. Phosphatidylglycerophosphate + H2O <=> Phosphatidylglycerol + Orthophosphate (R02029, EC 3.1.3.27). Catalysed by phosphatidylglycerophosphatase: EsVE80_11300.
* Cardiolipin <=> Phosphatidylglycerol. 2 Phosphatidylglycerol <=> Cardiolipin + Glycerol (R07390, EC 2.7.8.-). Catalysed by cardiolipin synthase A/B: clsA (EsVE80_08700), EsVE80_12800.
* D-Glucose 6-phosphate <=> D-Glucose. ATP + D-Glucose <=> ADP + D-Glucose 6-phosphate (R00299, EC 2.7.1.2). Catalysed by glucokinase: glcK_1, glcK_2.
* D-Glucose 6-phosphate <=> D-Fructose 6-phosphate (R00771, EC 5.3.1.9). Catalysed by glucose-6-phosphate isomerase: pgi.
* Lactosylceramide sulfate <=> Gangliotriaosylceramide-II3 sulfate. Gangliotriaosylceramide-II3 sulfate + H2O <=> Lactosylceramide sulfate + N-Acetyl-D-galactosamine (R12963, EC 3.2.1.52). Catalysed by hexosaminidase: EsVE80_01780.
* Glutathione disulfide <=> Glutathione. 2 Glutathione + NADP+ <=> Glutathione disulfide + NADPH + H+ (R00115, EC 1.8.1.7). Catalysed by glutathione reductase (NADPH): gshR1 (EsVE80_01110), gshR4 (EsVE80_01850), gor2 (EsVE80_25480).
* Glutathione disulfide <=> Glutathione. Hydrogen peroxide + 2 Glutathione <=> Glutathione disulfide + 2 H2O (R00274, EC 1.11.1.9). Catalysed by glutathione peroxidase: bsaA (EsVE80_07440).
* Nitroalkane <=> Nitrite. Ethylnitronate + Oxygen + Reduced FMN <=> Acetaldehyde + Nitrite + FMN + H2O (R00025, EC 1.13.12.16). Catalysed by nitronate monooxygenase: EsVE80_11010.
* 4-Hydroxy-2-oxoglutarate <=> Glyoxylate. 4-Hydroxy-2-oxoglutarate <=> Pyruvate + Glyoxylate (R00470, EC 4.1.3.42). Catalysed by 2-dehydro-3-deoxyphosphogluconate aldolase / (4S)-4-hydroxy-2-oxoglutarate aldolase: eda-1.
* L-Asparagine <=> L-Aspartate. L-Asparagine + H2O <=> L-Aspartate + Ammonia (R00485, EC 3.5.1.1). Catalysed by L-asparaginase: ansA (EsVE80_05980).
* L-Asparagine <=> L-Aspartate. ATP + L-Aspartate + L-Glutamine + H2O <=> AMP + Diphosphate + L-Asparagine + L-Glutamate (R00578, EC 6.3.5.4). Catalysed by asparagine synthase (glutamine-hydrolysing): asnB (EsVE80_16040).
* ITP <=> IDP. ATP + IDP <=> ADP + ITP (R00722, EC 2.7.4.6). Catalysed by nucleoside-diphosphate kinase: ndk.
* Ethanol <=> Acetaldehyde. Ethanol + NAD+ <=> Acetaldehyde + NADH + H+ (R00754, EC 1.1.1.1). Catalysed by acetaldehyde dehydrogenase / alcohol dehydrogenase: aad.
* Maltose 6'-phosphate <=> D-Glucose 6-phosphate. H2O + Maltose 6'-phosphate <=> D-Glucose + D-Glucose 6-phosphate (R00838, EC 3.2.1.122). Catalysed by maltose-6'-phosphate glucosidase: malH.
* D-Ribose <=> D-Ribose 5-phosphate. ATP + D-Ribose <=> ADP + D-Ribose 5-phosphate (R01051, EC 2.7.1.15). Catalysed by ribokinase: rbsK (EsVE80_17560).
* ADP-ribose <=> D-Ribose 5-phosphate. ADP-ribose + H2O <=> AMP + D-Ribose 5-phosphate (R01054, EC 3.6.1.13, 3.6.1.-). Catalysed by ADP-ribose diphosphatase: nudF (EsVE80_03540).
* Butanal <=> Butanoyl-CoA. Butanal + CoA + NAD+ <=> Butanoyl-CoA + NADH + H+ (R01172, EC 1.2.1.10). Catalysed by acetaldehyde dehydrogenase / alcohol dehydrogenase: aad.
* L-Asparagine <=> 2-Oxosuccinamate. L-Asparagine + 2-Oxo acid <=> 2-Oxosuccinamate + L-Amino acid (R01346, EC 2.6.1.14). Catalysed by asparagine---oxo-acid transaminase: aspB (EsVE80_09510).
* Acyl-[acyl-carrier protein] <=> trans-2,3-Dehydroacyl-[acyl-carrier protein]. Acyl-[acyl-carrier protein] + NADP+ <=> trans-2,3-Dehydroacyl-[acyl-carrier protein] + NADPH + H+ (R01404, EC 1.3.1.10). Catalysed by enoyl-[acyl-carrier protein] reductase I: fabI.
* (R)-S-Lactoylglutathione <=> (R)-Lactate. (R)-S-Lactoylglutathione + H2O <=> Glutathione + (R)-Lactate (R01736, EC 3.1.2.6). Catalysed by hydroxyacylglutathione hydrolase: gloB (EsVE80_11840).
* Imidazole-4-acetaldehyde <=> Imidazole-4-acetate. Imidazole-4-acetaldehyde + NAD+ + H2O <=> Imidazole-4-acetate + NADH + H+ (R04065, EC 1.2.1.3). Catalysed by aldehyde dehydrogenase (NAD+): EsVE80_24090.
* (S)-Lactaldehyde <=> Methylglyoxal. (S)-Lactaldehyde + NAD+ <=> Methylglyoxal + NADH + H+ (R10715, EC 1.1.1.6). Catalysed by glycerol dehydrogenase: gldA_1, gldA_2.
* Nicotinamide-beta-riboside <=> Nicotinamide. Nicotinamide-beta-riboside + Orthophosphate <=> Nicotinamide + alpha-D-Ribose 1-phosphate (R02294, EC 2.4.2.1). Catalysed by purine-nucleoside phosphorylase: deoD; purine-nucleoside phosphorylase: deoD2.
* Nicotinamide D-ribonucleotide <=> NAD+. ATP + Nicotinamide D-ribonucleotide <=> Diphosphate + NAD+ (R00137, EC 2.7.7.18). Catalysed by nicotinate-nucleotide adenylyltransferase: nadD.
* Propane-1-ol <=> Propanal. Propane-1-ol + NAD+ <=> Propanal + NADH + H+ (R02377, EC 1.1.1.202). Catalysed by 1,3-propanediol dehydrogenase: dhaT (EsVE80_20330).
* Deoxycytidine <=> Deoxyuridine. Deoxycytidine + H2O <=> Deoxyuridine + Ammonia (R02485, EC 3.5.4.5). Catalysed by cytidine deaminase: cdd.
* Deoxyuridine <=> dUMP. ATP + Deoxyuridine <=> ADP + dUMP (R02099, EC 2.7.1.21). Catalysed by thymidine kinase: tdk2.
* Deoxyuridine <=> Uracil. Deoxyuridine + Orthophosphate <=> Uracil + 2-Deoxy-D-ribose 1-phosphate (R02484, EC 2.4.2.2, 2.4.2.1). Catalysed by pyrimidine-nucleoside phosphorylase: pyn; purine-nucleoside phosphorylase: deoD; purine-nucleoside phosphorylase: deoD2.
* (R)-S-Lactoylglutathione <=> Methylglyoxal. (R)-S-Lactoylglutathione <=> Glutathione + Methylglyoxal (R02530, EC 4.4.1.5). Catalysed by lactoylglutathione lyase: gloA_1 (EsVE80_14880), gloA_2 (EsVE80_17440).
* beta-D-Fructose 6-phosphate <=> alpha-D-Glucose 6-phosphate. alpha-D-Glucose 6-phosphate <=> beta-D-Fructose 6-phosphate (R02740, EC 5.3.1.9). Catalysed by glucose-6-phosphate isomerase: pgi.
* 2-Deoxy-D-ribose 1-phosphate <=> 2-Deoxy-D-ribose 5-phosphate (R02749, EC 5.4.2.7). Catalysed by phosphopentomutase: deoB.
* 2-Deoxy-D-ribose 5-phosphate <=> D-Glyceraldehyde 3-phosphate. 2-Deoxy-D-ribose 5-phosphate <=> D-Glyceraldehyde 3-phosphate + Acetaldehyde (R01066, EC 4.1.2.4). Catalysed by deoxyribose-phosphate aldolase: EsVE80_03400, deoC (EsVE80_23330).
* 2-Deoxy-D-ribose 5-phosphate <=> Deoxyribose. 2-Deoxy-D-ribose 5-phosphate + ADP <=> Deoxyribose + ATP (R02750, EC 2.7.1.15). Catalysed by ribokinase: rbsK.
* 3-Oxoacyl-[acyl-carrier protein] <=> (3R)-3-Hydroxyacyl-[acyl-carrier protein]. (3R)-3-Hydroxyacyl-[acyl-carrier protein] + NADP+ <=> 3-Oxoacyl-[acyl-carrier protein] + NADPH + H+ (R02767, EC 1.1.1.100). Catalysed by 3-oxoacyl-[acyl-carrier protein] reductase: EsVE80_01600, EsVE80_02480, fabG.
* (3R)-3-Hydroxyacyl-[acyl-carrier protein] <=> trans-2,3-Dehydroacyl-[acyl-carrier protein]. (3R)-3-Hydroxyacyl-[acyl-carrier protein] <=> trans-2,3-Dehydroacyl-[acyl-carrier protein] + H2O (R10208, EC 4.2.1.59). Catalysed by 3-hydroxyacyl-[acyl-carrier-protein] dehydratase: fabZ, fabZ2.
* UDP-N-acetylmuramoyl-L-alanine <=> UDP-N-acetylmuramoyl-L-alanyl-D-glutamate. ATP + UDP-N-acetylmuramoyl-L-alanine + D-Glutamate <=> ADP + Orthophosphate + UDP-N-acetylmuramoyl-L-alanyl-D-glutamate (R02783, EC 6.3.2.9). Catalysed by UDP-N-acetylmuramoylalanine--D-glutamate ligase: murD (EsVE80_08350).
* UDP-N-acetylmuramoyl-L-alanyl-gamma-D-glutamyl-L-lysine <=> UDPMurNAc(oyl-L-Ala-D-gamma-Glu-L-Lys-D-Ala-D-Ala). ATP + UDP-N-acetylmuramoyl-L-alanyl-gamma-D-glutamyl-L-lysine + D-Alanyl-D-alanine <=> ADP + Orthophosphate + UDPMurNAc(oyl-L-Ala-D-gamma-Glu-L-Lys-D-Ala-D-Ala) (R04573, EC 6.3.2.10). Catalysed by UDP-N-acetylmuramoyl-tripeptide--D-alanyl-D-alanine ligase: murF.
* UDPMurNAc(oyl-L-Ala-D-gamma-Glu-L-Lys-D-Ala-D-Ala) <=> MurAc(oyl-L-Ala-D-gamma-Glu-L-Lys-D-Ala-D-Ala)-diphospho-undecaprenol. UDPMurNAc(oyl-L-Ala-D-gamma-Glu-L-Lys-D-Ala-D-Ala) + di-trans,poly-cis-Undecaprenyl phosphate <=> UMP + MurAc(oyl-L-Ala-D-gamma-Glu-L-Lys-D-Ala-D-Ala)-diphospho-undecaprenol (R05629, EC 2.7.8.13). Catalysed by phospho-N-acetylmuramoyl-pentapeptide-transferase: mraY.
* MurAc(oyl-L-Ala-D-gamma-Glu-L-Lys-D-Ala-D-Ala)-diphospho-undecaprenol <=> Undecaprenyl-diphospho-N-acetylmuramoyl-(N-acetylglucosamine)-L-alanyl-gamma-D-glutamyl-L-lysyl-D-alanyl-D-alanine. MurAc(oyl-L-Ala-D-gamma-Glu-L-Lys-D-Ala-D-Ala)-diphospho-undecaprenol + UDP-N-acetyl-alpha-D-glucosamine <=> Undecaprenyl-diphospho-N-acetylmuramoyl-(N-acetylglucosamine)-L-alanyl-gamma-D-glutamyl-L-lysyl-D-alanyl-D-alanine + UDP (R05662, EC 2.4.1.227). Catalysed by UDP-N-acetylglucosamine--N-acetylmuramyl-(pentapeptide) pyrophosphoryl-undecaprenol N-acetylglucosamine transferase: murG.
* Undecaprenyl-diphospho-N-acetylmuramoyl-(N-acetylglucosamine)-L-alanyl-gamma-D-glutamyl-L-lysyl-D-alanyl-D-alanine <=> Undecaprenyl-diphospho-N-acetylmuramoyl-(N-acetylglucosamine)-L-alanyl-D-isoglutaminyl-L-lysyl-D-alanyl-D-alanine. ATP + Undecaprenyl-diphospho-N-acetylmuramoyl-(N-acetylglucosamine)-L-alanyl-gamma-D-glutamyl-L-lysyl-D-alanyl-D-alanine + Ammonia <=> ADP + Orthophosphate + Undecaprenyl-diphospho-N-acetylmuramoyl-(N-acetylglucosamine)-L-alanyl-D-isoglutaminyl-L-lysyl-D-alanyl-D-alanine (R05030, EC 6.3.5.13). Catalysed by lipid II isoglutaminyl synthase (glutamine-hydrolysing): cobQ (EsVE80_04300); lipid II isoglutaminyl synthase (glutamine-hydrolysing): murE (EsVE80_04310).
* Pantetheine <=> Pantetheine 4'-phosphate. ATP + Pantetheine <=> ADP + Pantetheine 4'-phosphate (R02971, EC 2.7.1.33). Catalysed by type I pantothenate kinase: coaA.
* 3-Mercaptolactate <=> Mercaptopyruvate. 3-Mercaptolactate + NAD+ <=> Mercaptopyruvate + NADH + H+ (R03104, EC 1.1.1.27). Catalysed by L-lactate dehydrogenase: ldh, ldh3.
* UDP-N-acetylmuramoyl-L-alanine <=> UDP-N-acetylmuramate. ATP + UDP-N-acetylmuramate + L-Alanine <=> ADP + Orthophosphate + UDP-N-acetylmuramoyl-L-alanine (R03193, EC 6.3.2.8). Catalysed by UDP-N-acetylmuramate--alanine ligase: murC (EsVE80_14810).
* 4-Trimethylammoniobutanal <=> 4-Trimethylammoniobutanoate. 4-Trimethylammoniobutanal + NAD+ + H2O <=> 4-Trimethylammoniobutanoate + NADH + H+ (R03283, EC 1.2.1.3). Catalysed by aldehyde dehydrogenase (NAD+): EsVE80_24090.
* 2-Carboxy-2,5-dihydro-5-oxofuran-2-acetate <=> 2-Oxo-2,3-dihydrofuran-5-acetate. 2-Carboxy-2,5-dihydro-5-oxofuran-2-acetate <=> 2-Oxo-2,3-dihydrofuran-5-acetate + CO2 (R03470, EC 4.1.1.44). Catalysed by 4-carboxymuconolactone decarboxylase: EsVE80_14280, pcaC (EsVE80_14400).
* 2',3'-Cyclic AMP <=> 3'-AMP. 2',3'-Cyclic AMP + H2O <=> 3'-AMP (R03537, EC 3.1.4.16). Catalysed by 2',3'-cyclic-nucleotide 2'-phosphodiesterase / 3'-nucleotidase: EsVE80_24380; 2',3'-cyclic-nucleotide 2'-phosphodiesterase: EsVE80_21410.
* 3'-AMP <=> Adenosine. 3'-AMP + H2O <=> Adenosine + Orthophosphate (R01562, EC 3.1.3.6). Catalysed by 2',3'-cyclic-nucleotide 2'-phosphodiesterase / 3'-nucleotidase: EsVE80_24380.
* 2',3'-Cyclic UMP <=> 3'-UMP. 2',3'-Cyclic UMP + H2O <=> 3'-UMP (R03538, EC 3.1.4.16). Catalysed by 2',3'-cyclic-nucleotide 2'-phosphodiesterase / 3'-nucleotidase: EsVE80_24380; 2',3'-cyclic-nucleotide 2'-phosphodiesterase: EsVE80_21410.
* 3'-UMP <=> Uridine. 3'-UMP + H2O <=> Uridine + Orthophosphate (R01877, EC 3.1.3.6). Catalysed by 2',3'-cyclic-nucleotide 2'-phosphodiesterase / 3'-nucleotidase: EsVE80_24380.
* Carbamate <=> Carbamoyl phosphate. ATP + Carbamate <=> ADP + Carbamoyl phosphate (R01395, EC 2.7.2.2, 6.3.5.5). Catalysed by carbamate kinase: arcC1, arcC; carbamoyl-phosphate synthase large subunit: carB; carbamoyl-phosphate synthase small subunit: pyraA.
* L-Selenocysteine <=> L-Alanine + Hydrogen selenide. L-Selenocysteine + Reduced acceptor <=> Hydrogen selenide + L-Alanine + Acceptor (R03599, EC 4.4.1.16). Catalysed by cysteine desulfurase / selenocysteine lyase: sufS (EsVE80_04530).
* Glutaminyl-tRNA <=> L-Glutamyl-tRNA(Gln). Glutaminyl-tRNA + L-Glutamate + Orthophosphate + ADP <=> L-Glutamyl-tRNA(Gln) + L-Glutamine + ATP + H2O (R03905, EC 6.3.5.7). Catalysed by aspartyl-tRNA(Asn)/glutamyl-tRNA(Gln) amidotransferase subunit A: gatA (EsVE80_13200); aspartyl-tRNA(Asn)/glutamyl-tRNA(Gln) amidotransferase subunit B: gatB (EsVE80_13190); aspartyl-tRNA(Asn)/glutamyl-tRNA(Gln) amidotransferase subunit C: gatC (EsVE80_13210).
* L-Glutamyl-tRNA(Gln) <=> L-Glutamate. ATP + L-Glutamate + tRNA(Gln) <=> AMP + Diphosphate + L-Glutamyl-tRNA(Gln) (R03651, EC 6.1.1.24). Catalysed by nondiscriminating glutamyl-tRNA synthetase: gltX.
* 2',3'-Cyclic CMP <=> 3'-CMP. 2',3'-Cyclic CMP + H2O <=> 3'-CMP (R03929, EC 3.1.4.16). Catalysed by 2',3'-cyclic-nucleotide 2'-phosphodiesterase / 3'-nucleotidase: EsVE80_24380; 2',3'-cyclic-nucleotide 2'-phosphodiesterase: EsVE80_21410.
* 3'-CMP <=> Cytidine. 3'-CMP + H2O <=> Cytidine + Orthophosphate (R02370, EC 3.1.3.6). Catalysed by 2',3'-cyclic-nucleotide 2'-phosphodiesterase / 3'-nucleotidase: EsVE80_24380.
* Globoside <=> alpha-D-Galactosyl-(1->4)-beta-D-galactosyl-(1->4)-beta-D-glucosyl-(1<->1)-ceramide. alpha-D-Galactosyl-(1->4)-beta-D-galactosyl-(1->4)-beta-D-glucosyl-(1<->1)-ceramide + N-Acetyl-D-galactosamine <=> Globoside + H2O (R04184, EC 3.2.1.52). Catalysed by hexosaminidase: EsVE80_01780.
* alpha-D-Galactosyl-(1->4)-beta-D-galactosyl-(1->4)-beta-D-glucosyl-(1<->1)-ceramide <=> Lactosylceramide. alpha-D-Galactosyl-(1->4)-beta-D-galactosyl-(1->4)-beta-D-glucosyl-(1<->1)-ceramide + H2O <=> D-Galactose + Lactosylceramide (R03618, EC 3.2.1.22). Catalysed by alpha-galactosidase: galA2.
* N-Acetyl-D-galactosaminyl-(N-acetylneuraminyl)-D-galactosyl-D-glucosylceramide <=> GM3. N-Acetyl-D-galactosaminyl-(N-acetylneuraminyl)-D-galactosyl-D-glucosylceramide + H2O <=> GM3 + N-Acetyl-D-galactosamine (R04586, EC 3.2.1.52). Catalysed by hexosaminidase: EsVE80_01780.
* 5-Hydroxyindoleacetaldehyde <=> 5-Hydroxyindoleacetate. 5-Hydroxyindoleacetaldehyde + NAD+ + H2O <=> 5-Hydroxyindoleacetate + H+ + NADH (R04903, EC 1.2.1.3). Catalysed by aldehyde dehydrogenase (NAD+): EsVE80_24090.
* L-Selenocystathionine <=> Selenohomocysteine. L-Selenocystathionine + H2O <=> Selenohomocysteine + Ammonia + Pyruvate (R04941, EC 4.4.1.13). Catalysed by cysteine-S-conjugate beta-lyase: metC; cysteine-S-conjugate beta-lyase: EsVE80_01330, EsVE80_05880, EsVE80_20580.
* L-Selenomethionine <=> Selenomethionyl-tRNA(Met). ATP + L-Selenomethionine + tRNA(Met) <=> AMP + Diphosphate + Selenomethionyl-tRNA(Met) (R04773, EC 6.1.1.10). Catalysed by methionyl-tRNA synthetase: metG2 (EsVE80_03960).
* GA2 <=> Lactosylceramide. GA2 + H2O <=> Lactosylceramide + N-Acetyl-D-galactosamine (R03492, EC 3.2.1.52). Catalysed by hexosaminidase: EsVE80_01780.
* 2',3'-Cyclic GMP <=> Guanosine 3'-phosphate. 2',3'-Cyclic GMP + H2O <=> Guanosine 3'-phosphate (R05135, EC 3.1.4.16). Catalysed by 2',3'-cyclic-nucleotide 2'-phosphodiesterase / 3'-nucleotidase: EsVE80_24380; 2',3'-cyclic-nucleotide 2'-phosphodiesterase: EsVE80_21410.
* Guanosine 3'-phosphate <=> Guanosine. Guanosine 3'-phosphate + H2O <=> Guanosine + Orthophosphate (R02148, EC 3.1.3.6). Catalysed by 2',3'-cyclic-nucleotide 2'-phosphodiesterase / 3'-nucleotidase: EsVE80_24380.
* trans-3-Chloroacrylic acid <=> trans-3-Chloroallyl aldehyde. trans-3-Chloroallyl aldehyde + H2O <=> trans-3-Chloroacrylic acid + 2 H+ (R05237, EC 1.2.1.3). Catalysed by aldehyde dehydrogenase (NAD+): EsVE80_24090.
* trans-3-Chloroallyl aldehyde <=> trans-3-Chloro-2-propene-1-ol. trans-3-Chloro-2-propene-1-ol + NAD+ <=> trans-3-Chloroallyl aldehyde + NADH + H+ (R05233, EC 1.1.1.1). Catalysed by acetaldehyde dehydrogenase / alcohol dehydrogenase: aad.
* cis-3-Chloroacrylic acid <=> cis-3-Chloroallyl aldehyde. cis-3-Chloroallyl aldehyde + H2O <=> cis-3-Chloroacrylic acid + 2 H+ (R05238, EC 1.2.1.3). Catalysed by aldehyde dehydrogenase (NAD+): EsVE80_24090.
* cis-3-Chloroallyl aldehyde <=> cis-3-Chloro-2-propene-1-ol. cis-3-Chloro-2-propene-1-ol + NAD+ <=> cis-3-Chloroallyl aldehyde + NADH + H+ (R05234, EC 1.1.1.1). Catalysed by acetaldehyde dehydrogenase / alcohol dehydrogenase: aad.
* Chloroacetic acid <=> Chloroacetaldehyde. Chloroacetaldehyde + NAD+ + H2O <=> Chloroacetic acid + NADH + H+ (R05286, EC 1.2.1.3). Catalysed by aldehyde dehydrogenase (NAD+): EsVE80_24090.
* Chloroacetic acid <=> Glycolate. Chloroacetic acid + H2O <=> Glycolate + Hydrochloric acid (R05287, EC 3.8.1.2). Catalysed by 2-haloacid dehalogenase: yfnB (EsVE80_20980).
* 4-Chlorocatechol <=> 5-Chloro-2-hydroxymuconic semialdehyde. 4-Chlorocatechol + Oxygen <=> 5-Chloro-2-hydroxymuconic semialdehyde (R05406, EC 1.13.11.2). Catalysed by catechol 2,3-dioxygenase: EsVE80_04130.
* D-Sorbitol <=> Sorbitol 6-phosphate. Protein N(pi)-phospho-L-histidine + D-Sorbitol <=> Protein histidine + Sorbitol 6-phosphate (R05820, EC 2.7.1.198). Catalysed by glucitol/sorbitol PTS system EIIA component: srlB (EsVE80_04080).
* (R)-Lipoate <=> Lipoyl-AMP. ATP + (R)-Lipoate <=> Diphosphate + Lipoyl-AMP (R07770, EC 6.3.1.20). Catalysed by lipoate---protein ligase: lplA.
* N-Acetyl-D-galactosamine <=> N-Acetyl-D-galactosamine 6-phosphate. N-Acetyl-D-galactosamine + Protein N(pi)-phospho-L-histidine <=> N-Acetyl-D-galactosamine 6-phosphate + Protein histidine (R08366, EC 2.7.1.-). Catalysed by N-acetylgalactosamine PTS system EIIA component: EsVE80_19230; N-acetylgalactosamine PTS system EIIB component: EsVE80_19210; N-acetylgalactosamine PTS system EIIC component: EsVE80_19200; N-acetylgalactosamine PTS system EIID component: EsVE80_19190.
* D-Galactosamine <=> D-Galactosamine 6-phosphate. D-Galactosamine + Protein N(pi)-phospho-L-histidine <=> D-Galactosamine 6-phosphate + Protein histidine (R08367, EC 2.7.1.-). Catalysed by N-acetylgalactosamine PTS system EIIA component: EsVE80_19230.
* Linamarin <=> Acetone cyanohydrin. Linamarin + H2O <=> Acetone cyanohydrin + beta-D-Glucose (R10040, EC 3.2.1.21). Catalysed by beta-glucosidase: EsVE80_00550, EsVE80_06400, EsVE80_14160.
* Maltose 6'-phosphate <=> Maltose. Maltose 6'-phosphate + H2O <=> Maltose + Orthophosphate (R10486, EC 3.1.3.90). Catalysed by maltose 6'-phosphate phosphatase: EsVE80_04200.
* Propane-1,2-diol <=> Hydroxyacetone. Propane-1,2-diol + NAD+ <=> Hydroxyacetone + NADH + H+ (R10717, EC 1.1.1.6). Catalysed by glycerol dehydrogenase: gldA_1, gldA_2.
* (S)-2-Aminobutanoate <=> 2-Oxobutanoate. (S)-2-Aminobutanoate + 2-Oxoglutarate <=> 2-Oxobutanoate + L-Glutamate (R10991, EC 2.6.1.42). Catalysed by branched-chain amino acid aminotransferase: ilvE.
* (R)-Lipoate <=> Enzyme N6-(lipoyl)lysine. ATP + (R)-Lipoate + [Lipoyl-carrier protein]-L-lysine <=> Protein N6-(lipoyl)lysine + AMP + Diphosphate (R11143, EC 6.3.1.20). Catalysed by lipoate---protein ligase: lplA.
* Isomaltose <=> D-Glucose. Isomaltose + H2O <=> alpha-D-Glucose + D-Glucose (R01718, EC 3.2.1.10). Catalysed by oligo-1,6-glucosidase: EsVE80_17290, EsVE80_17300.
* Acyl-[acyl-carrier protein] <=> Acyl phosphate. Acyl-[acyl-carrier protein] + Orthophosphate <=> Acyl phosphate + Acyl-carrier protein (R12240, EC 2.3.1.274). Catalysed by phosphate acyltransferase: plsX (EsVE80_22710).
* (R)-Lipoate <=> Lipoylprotein. ATP + (R)-Lipoate + Glycine cleavage system H <=> Lipoylprotein + AMP + Diphosphate (R12433, EC 6.3.1.20). Catalysed by lipoate---protein ligase: lplA.
* Dihydrolipoate <=> Dihydrolipoyl-AMP. ATP + Dihydrolipoate <=> Dihydrolipoyl-AMP + Diphosphate (R12434). Catalysed by lipoate---protein ligase: lplA.
* Daidzin <=> Daidzein. Daidzin + H2O <=> Daidzein + beta-D-Glucose (R13051, EC 3.2.1.21). Catalysed by beta-glucosidase: EsVE80_00550, EsVE80_06400, EsVE80_14160.
* Acyl-[acyl-carrier protein] + Malonyl-[acyl-carrier protein] <=> 3-Oxoacyl-[acyl-carrier protein] + CO2 + Acyl-carrier protein (R02768, EC 2.3.1.179). Catalysed by 3-oxoacyl-[acyl-carrier-protein] synthase II: fabF.

[Other genes on the map]
* pbp2B (EsVE80_09830): penicillin-binding protein [K00687]
* atpB (EsVE80_17000): ATP synthase subunit a [K02108]
* atpF (EsVE80_16980): ATP synthase subunit b [K02109]
* atpE (EsVE80_16990): ATP synthase subunit c [K02110]
* atpA (EsVE80_16960): ATP synthase subunit alpha [K02111; EC 7.1.2.2, 7.2.2.1]
* atpD (EsVE80_16940): ATP synthase subunit beta [K02112; EC 7.1.2.2, 7.2.2.1]
* atpH (EsVE80_16970): ATP synthase subunit delta [K02113]
* atpC (EsVE80_16930): ATP synthase epsilon chain [K02114]
* atpG (EsVE80_16950): ATP synthase gamma chain [K02115]
* ntpA (EsVE80_12170): V-type ATP synthase alpha chain [K02117; EC 7.1.2.2, 7.2.2.1]
* ntpB (EsVE80_12180): V-type ATP synthase beta chain [K02118]
* ntpC (EsVE80_12150): V-type ATPase subunit [K02119]
* ntpD (EsVE80_12190): V-type ATP synthase subunit [K02120]
* ntpE (EsVE80_12140): V-type sodium ATP synthase subunit E [K02121]
* ntpF (EsVE80_12160): V-type ATP synthase subunit F [K02122]
* ntpI (EsVE80_12120): V-type ATP synthase subunit I [K02123]
* ntpK (EsVE80_12130): V-type ATP synthase subunit K [K02124]
* nagB (EsVE80_19000): glucosamine-6-phosphate deaminase [K02564; EC 3.5.99.6]
* pbp1B (EsVE80_08900): peptidase [K03693]
* EsVE80_25380: NADH dehydrogenase [K03885; EC 1.6.5.9]
* ponA (EsVE80_12990): peptidoglycan glycosyltransferase [K05366; EC 2.4.99.28, 3.4.16.4]
* dacA (EsVE80_09300): D-Ala-D-Ala carboxypeptidase [K07258; EC 3.4.16.4]
* EsVE80_15290: peptidase M15 [K07260; EC 3.4.17.14]
* EsVE80_p1-00100: VanY [K07260; EC 3.4.17.14]
* pbp2A (EsVE80_02900): penicillin-binding protein 2A [K12555; EC 2.4.99.28, 3.4.16.4]
* pbpA (EsVE80_08330): penicillin-binding protein [K12556]
* pbp5 (EsVE80_03690): penicillin-binding protein 4 [K18149]
* EsVE80_03990: tyrosine decarboxylase [K22330; EC 4.1.1.25]

[Modules complete in this genome]
* Valine/isoleucine biosynthesis, pyruvate => valine / 2-oxobutanoate => isoleucine (M00019)
* Cysteine biosynthesis, serine => cysteine (M00021)
* C10-C20 isoprenoid biosynthesis, bacteria (M00364)
* De novo purine biosynthesis, PRPP + glutamine => IMP (M00048)
* Adenine ribonucleotide biosynthesis, IMP => ADP,ATP (M00049)
* Guanine ribonucleotide biosynthesis, IMP => GDP,GTP (M00050)
* Pyrimidine ribonucleotide biosynthesis, UMP => UDP/UTP,CDP/CTP (M00052)
* Deoxyribonucleotide biosynthesis, ADP/GDP/CDP/UDP => dATP/dGTP/dCTP/dUTP (M00053)
* C1-unit interconversion, prokaryotes (M00140)
* Formaldehyde assimilation, ribulose monophosphate pathway (M00345)
* Histidine degradation, histidine => N-formiminoglutamate => glutamate (M00045)
* Glycolysis, core module involving three-carbon compounds (M00002)
* Gluconeogenesis, oxaloacetate => fructose-6P (M00003)
* PRPP biosynthesis, ribose-5P => PRPP (M00005)
* Pentose phosphate pathway, oxidative phase, glucose-6P => ribulose-5P (M00006)
* Glycolysis (Embden-Meyerhof pathway), glucose => pyruvate (M00001)
* Proline biosynthesis, glutamate => proline (M00015)
* Threonine biosynthesis, aspartate => homoserine => threonine (M00018)
* Coenzyme A biosynthesis, pantothenate => CoA (M00120)
* UDP-Glc biosynthesis, Glc => UDP-Glc (M00549)
* Galactose degradation, Leloir pathway, galactose => alpha-D-glucose-1P (M00632)
* UDP-Gal biosynthesis, Gal => UDP-Gal (M00554)
* Isoleucine biosynthesis, threonine => 2-oxobutanoate => isoleucine (M00570)
* F-type ATPase, prokaryotes and chloroplasts (M00157)
* Phosphate acetyltransferase-acetate kinase pathway, acetyl-CoA => acetate (M00579)
* Pentose phosphate pathway, archaea, fructose-6P => ribose-5P (M00580)
* Leucine biosynthesis, 2-oxoisovalerate => 2-oxoisocaproate (M00432)
* Fatty acid biosynthesis, initiation (M00082)
* Fatty acid biosynthesis, elongation (M00083)
* Pyruvate oxidation, pyruvate => acetyl-CoA (M00307)
* Arginine biosynthesis, ornithine => arginine (M00844)
* Glycogen biosynthesis, glucose-1P => glycogen/starch (M00854)
* Pyrimidine deoxyribonucleotide biosynthesis, UDP => dTTP (M00938)
* UDP-GlcNAc biosynthesis, prokaryotes, Fru-6P => UDP-GlcNAc (M00909)
* UDP-MurNAc biosynthesis, Fru-6P => UDP-MurNAc (M00995)

[Related pathways]
* Glycolysis / Gluconeogenesis; Citrate cycle (TCA cycle); Pentose phosphate pathway; Pentose and glucuronate interconversions; Fructose and mannose metabolism; Galactose metabolism; Ascorbate and aldarate metabolism; Fatty acid biosynthesis; Fatty acid degradation; Mycolic acid biosynthesis; Oxidative phosphorylation; Arginine biosynthesis; Purine metabolism; Pyrimidine metabolism; Alanine, aspartate and glutamate metabolism; Glycine, serine and threonine metabolism; Monobactam biosynthesis; Cysteine and methionine metabolism; Valine, leucine and isoleucine degradation; Valine, leucine and isoleucine biosynthesis; Lysine biosynthesis; Lysine degradation; Arginine and proline metabolism; Carbapenem biosynthesis; Histidine metabolism; Tyrosine metabolism; Chlorocyclohexane and chlorobenzene degradation; Benzoate degradation; Tryptophan metabolism; Phenylalanine, tyrosine and tryptophan biosynthesis; Taurine and hypotaurine metabolism; Selenocompound metabolism; Cyanoamino acid metabolism; D-Amino acid metabolism; Glutathione metabolism; Starch and sucrose metabolism; Other glycan degradation; Amino sugar and nucleotide sugar metabolism; Streptomycin biosynthesis; O-Antigen nucleotide sugar biosynthesis; O-Antigen repeat unit biosynthesis; Exopolysaccharide biosynthesis; Peptidoglycan biosynthesis; Teichoic acid biosynthesis; Glycerolipid metabolism; Inositol phosphate metabolism; Glycerophospholipid metabolism; Sphingolipid metabolism; Pyruvate metabolism; Xylene degradation; Chloroalkane and chloroalkene degradation; Naphthalene degradation; Aminobenzoate degradation; Glyoxylate and dicarboxylate metabolism; Propanoate metabolism; Styrene degradation; Butanoate metabolism; C5-Branched dibasic acid metabolism; One carbon pool by folate; Methane metabolism; Carbon fixation by Calvin cycle; Other carbon fixation pathways; Thiamine metabolism; Riboflavin metabolism; Vitamin B6 metabolism; Nicotinate and nicotinamide metabolism; Pantothenate and CoA biosynthesis; Biotin metabolism; Lipoic acid metabolism; Folate biosynthesis; Porphyrin metabolism; Terpenoid backbone biosynthesis; Limonene degradation; Nitrogen metabolism; Sulfur metabolism; Degradation of flavonoids; Biosynthesis of various plant secondary metabolites
